One subsystem of ecModel_batch (SysBioChalmers/EnzymeConstrained_humanModels), a genome-scale metabolic model of Homo sapiens: 82 reactions and 44 genes.

- 2 H+ + 2 NADPH + palmitoyl-CoA -> pmet_HMR_0703 in the peroxisome. (arm), encoded by FAR2 or FAR1.
- pmet_HMR_0703 [peroxisome] + 1.292e-06 prot_Q96K12 [extracellular] -> CoA [peroxisome] + hexadecanol [peroxisome] + 2 NADP+ [peroxisome]. (No1), encoded by FAR2.
- pmet_HMR_0703 [peroxisome] + 1.292e-06 prot_Q8WVX9 [extracellular] -> CoA [peroxisome] + hexadecanol [peroxisome] + 2 NADP+ [peroxisome]. (No2), encoded by FAR1.
- 2-acyl-1-alkyl-sn-glycero-3-phosphate + H2O -> pmet_HMR_7598 in the cytosol. (arm), encoded by PLPP1 or LPIN2 or PLPPR2 or PLPPR4 or PLPPR3 or LPIN3 or LPIN1 or PLPP2 or PLPP5 or PLPP3 or PLPP4 or ENSG00000282283.
- 7.8468e-07 prot_O14494 [extracellular] + pmet_HMR_7598 [cytosol] -> 1-alkyl-2-acylglycerol [cytosol] + Pi [cytosol]. (No1), encoded by PLPP1.
- 1-alkyl-2-acylglycerol + CDP-choline -> pmet_HMR_7600 in the cytosol. (arm), encoded by CHPT1 or CEPT1.
- 0.99562 prot_Q8WUD6 [extracellular] + pmet_HMR_7600 [cytosol] -> 1-radyl-2-acyl-sn-glycero-3-phosphocholine [cytosol] + CMP [cytosol]. (No1), encoded by CHPT1.
- 1-radyl-2-acyl-sn-glycero-3-phosphocholine + H2O -> pmet_HMR_7615 in the cytosol. (arm), encoded by PLA2G10 or PLA2G3 or PLA2G4C or PLA2G4A or PLA2G2D or PLA2G12A or PLA2G5 or PLA2G12B or PLA2G2F or PLA2G4D or PLB1 or PLA2G4F or JMJD7-PLA2G4B or PLA2G1B or PLAAT3 or PLA2G6 or PLA2G2C or PLA2G4E or PLA2G2A or PLA2G2E or PLA2G4B or ENSG00000276870.
- 1.3275e-08 prot_O15496 [extracellular] + pmet_HMR_7615 [cytosol] -> 1-organyl-2-lyso-sn-glycero-3-phosphocholine [cytosol] + fatty acid-LD-TG2 pool [cytosol]. (No1), encoded by PLA2G10.
- 1-organyl-2-lyso-sn-glycero-3-phosphocholine + acyl-CoA-LD-TG2 pool -> pmet_HMR_7614 in the cytosol. (arm), encoded by LPCAT2 or LPCAT3 or LPCAT1 or LPCAT4 or ENSG00000275079.
- 0.00038389 prot_Q7L5N7 [extracellular] + pmet_HMR_7614 [cytosol] -> 1-radyl-2-acyl-sn-glycero-3-phosphocholine [cytosol] + CoA [cytosol]. (No1), encoded by LPCAT2.
- 0.00038389 prot_Q6P1A2 [extracellular] + pmet_HMR_7614 [cytosol] -> 1-radyl-2-acyl-sn-glycero-3-phosphocholine [cytosol] + CoA [cytosol]. (No2), encoded by LPCAT3.
- 0.00038389 prot_Q8NF37 [extracellular] + pmet_HMR_7614 [cytosol] -> 1-radyl-2-acyl-sn-glycero-3-phosphocholine [cytosol] + CoA [cytosol]. (No3), encoded by LPCAT1.
- 0.00038389 prot_Q643R3 [extracellular] + pmet_HMR_7614 [cytosol] -> 1-radyl-2-acyl-sn-glycero-3-phosphocholine [cytosol] + CoA [cytosol]. (No4), encoded by LPCAT4.
- 1.3275e-08 prot_Q9NZ20 [extracellular] + pmet_HMR_7615 [cytosol] -> 1-organyl-2-lyso-sn-glycero-3-phosphocholine [cytosol] + fatty acid-LD-TG2 pool [cytosol]. (No2), encoded by PLA2G3.
- 1.3275e-08 prot_Q9UP65 [extracellular] + pmet_HMR_7615 [cytosol] -> 1-organyl-2-lyso-sn-glycero-3-phosphocholine [cytosol] + fatty acid-LD-TG2 pool [cytosol]. (No3), encoded by PLA2G4C.
- 1.3275e-08 prot_P47712 [extracellular] + pmet_HMR_7615 [cytosol] -> 1-organyl-2-lyso-sn-glycero-3-phosphocholine [cytosol] + fatty acid-LD-TG2 pool [cytosol]. (No4), encoded by PLA2G4A.
- 1.3275e-08 prot_Q9UNK4 [extracellular] + pmet_HMR_7615 [cytosol] -> 1-organyl-2-lyso-sn-glycero-3-phosphocholine [cytosol] + fatty acid-LD-TG2 pool [cytosol]. (No5), encoded by PLA2G2D.
- 1.3275e-08 prot_Q9BZM1 [extracellular] + pmet_HMR_7615 [cytosol] -> 1-organyl-2-lyso-sn-glycero-3-phosphocholine [cytosol] + fatty acid-LD-TG2 pool [cytosol]. (No6), encoded by PLA2G12A.
- 1.3275e-08 prot_P39877 [extracellular] + pmet_HMR_7615 [cytosol] -> 1-organyl-2-lyso-sn-glycero-3-phosphocholine [cytosol] + fatty acid-LD-TG2 pool [cytosol]. (No7), encoded by PLA2G5.
- 0.00025253 prot_Q9BX93 [extracellular] + pmet_HMR_7615 [cytosol] -> 1-organyl-2-lyso-sn-glycero-3-phosphocholine [cytosol] + fatty acid-LD-TG2 pool [cytosol]. (No8), encoded by PLA2G12B.
- 1.3275e-08 prot_Q9BZM2 [extracellular] + pmet_HMR_7615 [cytosol] -> 1-organyl-2-lyso-sn-glycero-3-phosphocholine [cytosol] + fatty acid-LD-TG2 pool [cytosol]. (No9), encoded by PLA2G2F.
- 1.3275e-08 prot_Q86XP0 [extracellular] + pmet_HMR_7615 [cytosol] -> 1-organyl-2-lyso-sn-glycero-3-phosphocholine [cytosol] + fatty acid-LD-TG2 pool [cytosol]. (No10), encoded by PLA2G4D.
- 1.3275e-08 prot_Q6P1J6 [extracellular] + pmet_HMR_7615 [cytosol] -> 1-organyl-2-lyso-sn-glycero-3-phosphocholine [cytosol] + fatty acid-LD-TG2 pool [cytosol]. (No11), encoded by PLB1.
- 1.3275e-08 prot_Q68DD2 [extracellular] + pmet_HMR_7615 [cytosol] -> 1-organyl-2-lyso-sn-glycero-3-phosphocholine [cytosol] + fatty acid-LD-TG2 pool [cytosol]. (No12), encoded by PLA2G4F.
- 1.3275e-08 prot_P04054 [extracellular] + pmet_HMR_7615 [cytosol] -> 1-organyl-2-lyso-sn-glycero-3-phosphocholine [cytosol] + fatty acid-LD-TG2 pool [cytosol]. (No13), encoded by PLA2G1B.
- 0.00025253 prot_P53816 [extracellular] + pmet_HMR_7615 [cytosol] -> 1-organyl-2-lyso-sn-glycero-3-phosphocholine [cytosol] + fatty acid-LD-TG2 pool [cytosol]. (No14), encoded by PLAAT3.
- 1.3275e-08 prot_O60733 [extracellular] + pmet_HMR_7615 [cytosol] -> 1-organyl-2-lyso-sn-glycero-3-phosphocholine [cytosol] + fatty acid-LD-TG2 pool [cytosol]. (No15), encoded by PLA2G6.
- 0.00025253 prot_Q5R387 [extracellular] + pmet_HMR_7615 [cytosol] -> 1-organyl-2-lyso-sn-glycero-3-phosphocholine [cytosol] + fatty acid-LD-TG2 pool [cytosol]. (No16), encoded by PLA2G2C.
- 1.3275e-08 prot_Q3MJ16 [extracellular] + pmet_HMR_7615 [cytosol] -> 1-organyl-2-lyso-sn-glycero-3-phosphocholine [cytosol] + fatty acid-LD-TG2 pool [cytosol]. (No17), encoded by PLA2G4E.
- 1.3275e-08 prot_P14555 [extracellular] + pmet_HMR_7615 [cytosol] -> 1-organyl-2-lyso-sn-glycero-3-phosphocholine [cytosol] + fatty acid-LD-TG2 pool [cytosol]. (No18), encoded by PLA2G2A.
- 1.3275e-08 prot_Q9NZK7 [extracellular] + pmet_HMR_7615 [cytosol] -> 1-organyl-2-lyso-sn-glycero-3-phosphocholine [cytosol] + fatty acid-LD-TG2 pool [cytosol]. (No19), encoded by PLA2G2E.
- 1.3275e-08 prot_P0C869 [extracellular] + pmet_HMR_7615 [cytosol] -> 1-organyl-2-lyso-sn-glycero-3-phosphocholine [cytosol] + fatty acid-LD-TG2 pool [cytosol]. (No20), encoded by PLA2G4B.
- 0.0046975 prot_Q9Y6K0 [extracellular] + pmet_HMR_7600 [cytosol] -> 1-radyl-2-acyl-sn-glycero-3-phosphocholine [cytosol] + CMP [cytosol]. (No2), encoded by CEPT1.
- 7.8468e-07 prot_Q92539 [extracellular] + pmet_HMR_7598 [cytosol] -> 1-alkyl-2-acylglycerol [cytosol] + Pi [cytosol]. (No2), encoded by LPIN2.
- 7.8468e-07 prot_Q96GM1 [extracellular] + pmet_HMR_7598 [cytosol] -> 1-alkyl-2-acylglycerol [cytosol] + Pi [cytosol]. (No3), encoded by PLPPR2.
- 7.8468e-07 prot_Q7Z2D5 [extracellular] + pmet_HMR_7598 [cytosol] -> 1-alkyl-2-acylglycerol [cytosol] + Pi [cytosol]. (No4), encoded by PLPPR4.
- 7.8468e-07 prot_Q6T4P5 [extracellular] + pmet_HMR_7598 [cytosol] -> 1-alkyl-2-acylglycerol [cytosol] + Pi [cytosol]. (No5), encoded by PLPPR3.
- 7.8468e-07 prot_Q9BQK8 [extracellular] + pmet_HMR_7598 [cytosol] -> 1-alkyl-2-acylglycerol [cytosol] + Pi [cytosol]. (No6), encoded by LPIN3.
- 7.8468e-07 prot_Q14693 [extracellular] + pmet_HMR_7598 [cytosol] -> 1-alkyl-2-acylglycerol [cytosol] + Pi [cytosol]. (No7), encoded by LPIN1.
- 7.8468e-07 prot_O43688 [extracellular] + pmet_HMR_7598 [cytosol] -> 1-alkyl-2-acylglycerol [cytosol] + Pi [cytosol]. (No8), encoded by PLPP2.
- 7.8468e-07 prot_Q8NEB5 [extracellular] + pmet_HMR_7598 [cytosol] -> 1-alkyl-2-acylglycerol [cytosol] + Pi [cytosol]. (No9), encoded by PLPP5.
- 7.8468e-07 prot_O14495 [extracellular] + pmet_HMR_7598 [cytosol] -> 1-alkyl-2-acylglycerol [cytosol] + Pi [cytosol]. (No10), encoded by PLPP3.
- 7.8468e-07 prot_Q5VZY2 [extracellular] + pmet_HMR_7598 [cytosol] -> 1-alkyl-2-acylglycerol [cytosol] + Pi [cytosol]. (No11), encoded by PLPP4.
- 1-(1-alkenyl)-sn-glycero-3-phosphoethanolamine + acyl-CoA-LD-TG2 pool -> pmet_HMR_7602 in the cytosol. (arm), encoded by LPCAT2 or LPCAT3 or LPCAT1 or LPCAT4 or ENSG00000275079.
- 0.00038389 prot_Q7L5N7 [extracellular] + pmet_HMR_7602 [cytosol] -> CoA [cytosol] + O-1-alk-1-enyl-2-acyl-sn-glycero-3-phosphoethanolamine [cytosol]. (No1), encoded by LPCAT2.
- H2O + O-1-alk-1-enyl-2-acyl-sn-glycero-3-phosphoethanolamine -> pmet_HMR_7603 in the cytosol. (arm), encoded by PLA2G10 or PLA2G3 or PLA2G4C or PLA2G4A or PLA2G2D or PLA2G12A or PLA2G5 or PLA2G12B or PLA2G2F or PLA2G4D or PLB1 or PLA2G4F or JMJD7-PLA2G4B or PLA2G1B or PLAAT3 or PLA2G6 or PLA2G2C or PLA2G4E or PLA2G2A or PLA2G2E or PLA2G4B or ENSG00000276870.
- 1.3275e-08 prot_O15496 [extracellular] + pmet_HMR_7603 [cytosol] -> 1-(1-alkenyl)-sn-glycero-3-phosphoethanolamine [cytosol] + fatty acid-LD-TG2 pool [cytosol]. (No1), encoded by PLA2G10.
- 1.3275e-08 prot_Q9NZ20 [extracellular] + pmet_HMR_7603 [cytosol] -> 1-(1-alkenyl)-sn-glycero-3-phosphoethanolamine [cytosol] + fatty acid-LD-TG2 pool [cytosol]. (No2), encoded by PLA2G3.
- 1.3275e-08 prot_Q9UP65 [extracellular] + pmet_HMR_7603 [cytosol] -> 1-(1-alkenyl)-sn-glycero-3-phosphoethanolamine [cytosol] + fatty acid-LD-TG2 pool [cytosol]. (No3), encoded by PLA2G4C.
- 1.3275e-08 prot_P47712 [extracellular] + pmet_HMR_7603 [cytosol] -> 1-(1-alkenyl)-sn-glycero-3-phosphoethanolamine [cytosol] + fatty acid-LD-TG2 pool [cytosol]. (No4), encoded by PLA2G4A.
- 1.3275e-08 prot_Q9UNK4 [extracellular] + pmet_HMR_7603 [cytosol] -> 1-(1-alkenyl)-sn-glycero-3-phosphoethanolamine [cytosol] + fatty acid-LD-TG2 pool [cytosol]. (No5), encoded by PLA2G2D.
- 1.3275e-08 prot_Q9BZM1 [extracellular] + pmet_HMR_7603 [cytosol] -> 1-(1-alkenyl)-sn-glycero-3-phosphoethanolamine [cytosol] + fatty acid-LD-TG2 pool [cytosol]. (No6), encoded by PLA2G12A.
- 1.3275e-08 prot_P39877 [extracellular] + pmet_HMR_7603 [cytosol] -> 1-(1-alkenyl)-sn-glycero-3-phosphoethanolamine [cytosol] + fatty acid-LD-TG2 pool [cytosol]. (No7), encoded by PLA2G5.
- 0.00025253 prot_Q9BX93 [extracellular] + pmet_HMR_7603 [cytosol] -> 1-(1-alkenyl)-sn-glycero-3-phosphoethanolamine [cytosol] + fatty acid-LD-TG2 pool [cytosol]. (No8), encoded by PLA2G12B.
- 1.3275e-08 prot_Q9BZM2 [extracellular] + pmet_HMR_7603 [cytosol] -> 1-(1-alkenyl)-sn-glycero-3-phosphoethanolamine [cytosol] + fatty acid-LD-TG2 pool [cytosol]. (No9), encoded by PLA2G2F.
- 1.3275e-08 prot_Q86XP0 [extracellular] + pmet_HMR_7603 [cytosol] -> 1-(1-alkenyl)-sn-glycero-3-phosphoethanolamine [cytosol] + fatty acid-LD-TG2 pool [cytosol]. (No10), encoded by PLA2G4D.
- 1.3275e-08 prot_Q6P1J6 [extracellular] + pmet_HMR_7603 [cytosol] -> 1-(1-alkenyl)-sn-glycero-3-phosphoethanolamine [cytosol] + fatty acid-LD-TG2 pool [cytosol]. (No11), encoded by PLB1.
- 1.3275e-08 prot_Q68DD2 [extracellular] + pmet_HMR_7603 [cytosol] -> 1-(1-alkenyl)-sn-glycero-3-phosphoethanolamine [cytosol] + fatty acid-LD-TG2 pool [cytosol]. (No12), encoded by PLA2G4F.
- 1.3275e-08 prot_P04054 [extracellular] + pmet_HMR_7603 [cytosol] -> 1-(1-alkenyl)-sn-glycero-3-phosphoethanolamine [cytosol] + fatty acid-LD-TG2 pool [cytosol]. (No13), encoded by PLA2G1B.
- 0.00025253 prot_P53816 [extracellular] + pmet_HMR_7603 [cytosol] -> 1-(1-alkenyl)-sn-glycero-3-phosphoethanolamine [cytosol] + fatty acid-LD-TG2 pool [cytosol]. (No14), encoded by PLAAT3.
- 1.3275e-08 prot_O60733 [extracellular] + pmet_HMR_7603 [cytosol] -> 1-(1-alkenyl)-sn-glycero-3-phosphoethanolamine [cytosol] + fatty acid-LD-TG2 pool [cytosol]. (No15), encoded by PLA2G6.
- 0.00025253 prot_Q5R387 [extracellular] + pmet_HMR_7603 [cytosol] -> 1-(1-alkenyl)-sn-glycero-3-phosphoethanolamine [cytosol] + fatty acid-LD-TG2 pool [cytosol]. (No16), encoded by PLA2G2C.
- 1.3275e-08 prot_Q3MJ16 [extracellular] + pmet_HMR_7603 [cytosol] -> 1-(1-alkenyl)-sn-glycero-3-phosphoethanolamine [cytosol] + fatty acid-LD-TG2 pool [cytosol]. (No17), encoded by PLA2G4E.
- 1.3275e-08 prot_P14555 [extracellular] + pmet_HMR_7603 [cytosol] -> 1-(1-alkenyl)-sn-glycero-3-phosphoethanolamine [cytosol] + fatty acid-LD-TG2 pool [cytosol]. (No18), encoded by PLA2G2A.
- 1.3275e-08 prot_Q9NZK7 [extracellular] + pmet_HMR_7603 [cytosol] -> 1-(1-alkenyl)-sn-glycero-3-phosphoethanolamine [cytosol] + fatty acid-LD-TG2 pool [cytosol]. (No19), encoded by PLA2G2E.
- 1.3275e-08 prot_P0C869 [extracellular] + pmet_HMR_7603 [cytosol] -> 1-(1-alkenyl)-sn-glycero-3-phosphoethanolamine [cytosol] + fatty acid-LD-TG2 pool [cytosol]. (No20), encoded by PLA2G4B.
- CMP + O-1-alk-1-enyl-2-acyl-sn-glycero-3-phosphoethanolamine -> pmet_HMR_7604_REV in the cytosol. (reversible) (arm), encoded by CEPT1 or SELENOI.
- 0.0046975 prot_Q9Y6K0 [extracellular] + pmet_HMR_7604_REV [cytosol] -> 1-alkenyl-2-acylglycerol [cytosol] + CDP-ethanolamine [cytosol]. (reversible) (No1), encoded by CEPT1.
- 1-alkenyl-2-acylglycerol + CDP-ethanolamine -> pmet_HMR_7604 in the cytosol. (arm), encoded by CEPT1 or SELENOI.
- 0.0046975 prot_Q9Y6K0 [extracellular] + pmet_HMR_7604 [cytosol] -> CMP [cytosol] + O-1-alk-1-enyl-2-acyl-sn-glycero-3-phosphoethanolamine [cytosol]. (No1), encoded by CEPT1.
- 0.0046975 prot_Q9C0D9 [extracellular] + pmet_HMR_7604 [cytosol] -> CMP [cytosol] + O-1-alk-1-enyl-2-acyl-sn-glycero-3-phosphoethanolamine [cytosol]. (No2), encoded by SELENOI.
- 0.0046975 prot_Q9C0D9 [extracellular] + pmet_HMR_7604_REV [cytosol] -> 1-alkenyl-2-acylglycerol [cytosol] + CDP-ethanolamine [cytosol]. (reversible) (No2), encoded by SELENOI.
- 0.00038389 prot_Q6P1A2 [extracellular] + pmet_HMR_7602 [cytosol] -> CoA [cytosol] + O-1-alk-1-enyl-2-acyl-sn-glycero-3-phosphoethanolamine [cytosol]. (No2), encoded by LPCAT3.
- 0.00038389 prot_Q8NF37 [extracellular] + pmet_HMR_7602 [cytosol] -> CoA [cytosol] + O-1-alk-1-enyl-2-acyl-sn-glycero-3-phosphoethanolamine [cytosol]. (No3), encoded by LPCAT1.
- 0.00038389 prot_Q643R3 [extracellular] + pmet_HMR_7602 [cytosol] -> CoA [cytosol] + O-1-alk-1-enyl-2-acyl-sn-glycero-3-phosphoethanolamine [cytosol]. (No4), encoded by LPCAT4.
- 1-alkyl-2-acetyl-sn-glycerol + CDP-choline -> pmet_HMR_7610 in the cytosol. (arm), encoded by CHPT1 or CEPT1.
- 0.99562 prot_Q8WUD6 [extracellular] + pmet_HMR_7610 [cytosol] -> 2-acetyl-1-alkyl-sn-glycero-3-phosphocholine [cytosol] + CMP [cytosol]. (No1), encoded by CHPT1.
- 2-acetyl-1-alkyl-sn-glycero-3-phosphocholine + CMP -> pmet_HMR_7610_REV in the cytosol. (reversible) (arm), encoded by CHPT1 or CEPT1.
- 0.99562 prot_Q8WUD6 [extracellular] + pmet_HMR_7610_REV [cytosol] -> 1-alkyl-2-acetyl-sn-glycerol [cytosol] + CDP-choline [cytosol]. (reversible) (No1), encoded by CHPT1.
- 0.0046975 prot_Q9Y6K0 [extracellular] + pmet_HMR_7610_REV [cytosol] -> 1-alkyl-2-acetyl-sn-glycerol [cytosol] + CDP-choline [cytosol]. (reversible) (No2), encoded by CEPT1.
- 0.0046975 prot_Q9Y6K0 [extracellular] + pmet_HMR_7610 [cytosol] -> 2-acetyl-1-alkyl-sn-glycero-3-phosphocholine [cytosol] + CMP [cytosol]. (No2), encoded by CEPT1.

Genes: FAR2, FAR1, PLPP1, LPIN2, PLPPR2, PLPPR4, PLPPR3, LPIN3, LPIN1, PLPP2, PLPP5, PLPP3, PLPP4, ENSG00000282283, CHPT1, CEPT1, LPCAT2, LPCAT3, LPCAT1, LPCAT4, ENSG00000275079, PLA2G10, PLA2G3, PLA2G4C, PLA2G4A, PLA2G2D, PLA2G12A, PLA2G5, PLA2G12B, PLA2G2F, PLA2G4D, PLB1, PLA2G4F, JMJD7-PLA2G4B, PLA2G1B, PLAAT3, PLA2G6, PLA2G2C, PLA2G4E, PLA2G2A, PLA2G2E, PLA2G4B, ENSG00000276870, SELENOI

Subsystem: Ether lipid metabolism